One subsystem of Path2Models BMID000000142053, a genome-scale metabolic model of Edwardsiella tarda (strain FL6-60): 1 reaction and 4 genes.
The model assigns no subsystems; reactions are grouped by the KEGG pathway of their KEGG reaction, so a group may be only a fragment of its pathway. Arrows are two-way because the pipeline did not curate directions.

reaction | equation | compartment | EC | gene rule | PMID
Acetyl-CoA:carbon-dioxide ligase (ADP-forming) | H(+) + malonyl-CoA(5-) + ADP + phosphate <=> acetyl-CoA(4-) + ATP + bicarbonate | intracellular | 6.4.1.2 | ETAF_0695 or ETAF_2183 or ETAF_2839 or ETAF_2840 | -

Genes: ETAF_0695, ETAF_2183, ETAF_2839, ETAF_2840

Subsystem: Aflatoxin biosynthesis